Glutamate metabolism in Cutibacterium acnes HL005PA1
Subsystem of AGORA2 Cutibacterium acnes HL005PA1, a genome-scale metabolic model of Cutibacterium acnes HL005PA1, version 2.01. It holds 8 reactions and 12 genes.

1. glutamate racemase, EC 5.1.1.3
   D-Glutamate ⇌ L-glutamate  (cytosol)
   Genes: 765096.3.1610.peg

2. ATP:L-glutamate 1-phosphotransferase
   ATP + L-glutamate + H+ ⇌ ADP + L-Glutamyl 1-phosphate  (cytosol)
   Genes: WP_002548157.1 or WP_002515585.1 or HMPREF9594_RS01265

3. Glutamine Synthetase, EC 6.3.1.2
   ATP + L-glutamate + Ammonium → ADP + L-glutamine + H+ + phosphate  (cytosol)
   Genes: 765096.3.2343_18.peg or 765096.3.2351_18.peg

4. L-Glutamate:NADP+ oxidoreductase (transaminating), EC 1.4.1.13
   2 L-glutamate + NADP+ ⇌ 2-Oxoglutarate + L-glutamine + H+ + NADPH  (cytosol)
   Genes: HMPREF9594_RS02750 and HMPREF9594_RS02755

5. glutamate synthase (NADH2), EC 1.4.1.13
   2-Oxoglutarate + L-glutamine + H+ + NADH → 2 L-glutamate + NAD+  (cytosol)
   Genes: 765096.3.1878_2.peg or 765096.3.1879_1.peg

6. glutamate dehydrogenase (NAD), EC 1.4.1.4
   L-glutamate + H2O + NAD+ → 2-Oxoglutarate + H+ + NADH + Ammonium  (cytosol)
   Genes: 765096.3.1705_7.peg

7. 1-pyrroline-5-carboxylate dehydrogenase, EC 1.5.1.12
   1-Pyrroline-5-carboxylate + 2 H2O + NAD+ → L-glutamate + H+ + NADH  (cytosol)
   Genes: HMPREF9594_RS00330

8. 1-pyrroline-5-carboxylate dehydrogenase, EC 1.5.1.12
   L-Glutamate 5-semialdehyde + H2O + NAD+ → L-glutamate + 2 H+ + NADH  (cytosol)
   Genes: HMPREF9594_RS00330